Nucleotide Metabolism in an organism or community that the file does not name
Subsystem of NbombycisCQ1 (maureencarey/paradigm), a genome-scale metabolic model of an organism or community that the file does not name. It holds 7 reactions and 5 genes.
The model file names no subsystems; reactions are grouped by the subsystem or pathway that their identifiers have in BiGG, VMH, KEGG or MetaCyc, so a group may be only a fragment of its pathway.

reaction | equation | compartment | EC | gene rule | PMID
ADK2: Adenylate kinase (Inorganic triphosphate) | AMP + Inorganic triphosphate => ADP + Diphosphate | cytosol | 2.7.4.3 | NBO_14g0009-t26_1-p1 or NBO_38g0031-t26_1-p1 | -
NTP2 | DATP + H2O => DADP + H+ + Phosphate | cytosol | - | NBO_360g0008-t26_1-p1 | -
NTP9: DTTP nucleotidohydrolase | DTTP + H2O => DTDP + H+ + Phosphate | cytosol | 3.6.1.39, 3.6.1.5 | NBO_360g0008-t26_1-p1 | -
MCSNAH: 5-Methylcytosine aminohydrolase | 5-Methylcytosine + H2O + H+ => Ammonium + Thymine | cytosol | 3.5.4.1 | NBO_24g0007-t26_1-p1 | -
NTP8 | DUTP + H2O => DUDP + H+ + Phosphate | cytosol | 3.6.1.39 | NBO_360g0008-t26_1-p1 | -
CTPS1: CTP synthase  NH3 | ATP + Ammonium + UTP => ADP + CTP + 2 H+ + Phosphate | cytosol | 6.3.4.2 | NBO_20g0003-t26_1-p1 | -
NTP6 | DCTP + H2O => DCDP + H+ + Phosphate | cytosol | 3.6.1.15 | NBO_360g0008-t26_1-p1 | -

Genes: NBO_14g0009-t26_1-p1, NBO_38g0031-t26_1-p1, NBO_360g0008-t26_1-p1, NBO_24g0007-t26_1-p1, NBO_20g0003-t26_1-p1